A KEGG organism pathway
Organism: Streptococcus agalactiae A909 (serotype Ia) (Prokaryotes > Bacteria > Bacilli > Streptococcus)
Projected from a reference pathway through KEGG orthologs, so not all of it need apply to this organism.

Reactions:
- Catechol => 2-Hydroxymuconate semialdehyde. Catechol + Oxygen <=> 2-Hydroxymuconate semialdehyde (R00816, EC 1.13.11.2). Catalysed by catechol 2,3-dioxygenase: SAK_2019.
- 2-Hydroxymuconate <=> gamma-Oxalocrotonate (R03966, EC 5.3.2.6). Catalysed by 4-oxalocrotonate tautomerase: SAK_1165.
- Acetaldehyde => Acetyl-CoA. Acetaldehyde + CoA + NAD+ <=> Acetyl-CoA + NADH + H+ (R00228, EC 1.2.1.10). Catalysed by acetaldehyde dehydrogenase / alcohol dehydrogenase: SAK_0086.
- 4-Methylcatechol => 2-Hydroxy-5-methyl-cis,cis-muconic semialdehyde. 4-Methylcatechol + Oxygen <=> 2-Hydroxy-5-methyl-cis,cis-muconic semialdehyde (R05295, EC 1.13.11.2). Catalysed by catechol 2,3-dioxygenase: SAK_2019.
- 2-Hydroxy-5-methyl-cis,cis-muconate <=> 2-Oxo-5-methyl-cis-muconate (R05389, EC 5.3.2.6). Catalysed by 4-oxalocrotonate tautomerase: SAK_1165.
- 2-Carboxy-2,5-dihydro-5-oxofuran-2-acetate => 2-Oxo-2,3-dihydrofuran-5-acetate. 2-Carboxy-2,5-dihydro-5-oxofuran-2-acetate <=> 2-Oxo-2,3-dihydrofuran-5-acetate + CO2 (R03470, EC 4.1.1.44). Catalysed by 4-carboxymuconolactone decarboxylase: SAK_0509.
- 2,3-Dihydroxytoluene => 2-Hydroxy-6-keto-2,4-heptadienoate. 2,3-Dihydroxytoluene + Oxygen <=> 2-Hydroxy-6-keto-2,4-heptadienoate (R04089, EC 1.13.11.2). Catalysed by catechol 2,3-dioxygenase: SAK_2019.
- 3-Vinylcatechol => 2-Hydroxy-6-oxoocta-2,4,7-trienoate. 3-Vinylcatechol + Oxygen <=> 2-Hydroxy-6-oxoocta-2,4,7-trienoate (R05404, EC 1.13.11.2). Catalysed by catechol 2,3-dioxygenase: SAK_2019.
- 1-Hydroxymethylnaphthalene => 1-Naphthaldehyde. 1-Hydroxymethylnaphthalene + NAD+ <=> 1-Naphthaldehyde + NADH + H+ (R06917, EC 1.1.1.1). Catalysed by acetaldehyde dehydrogenase / alcohol dehydrogenase: SAK_0086; alcohol dehydrogenase, propanol-preferring: SAK_0087.
- (2-Naphthyl)methanol => 2-Naphthaldehyde. (2-Naphthyl)methanol + NAD+ <=> 2-Naphthaldehyde + NADH + H+ (R06927, EC 1.1.1.1). Catalysed by acetaldehyde dehydrogenase / alcohol dehydrogenase: SAK_0086; alcohol dehydrogenase, propanol-preferring: SAK_0087.

This pathway is Degradation of aromatic compounds - Streptococcus agalactiae A909 (serotype Ia).
KEGG pathway sak01220
Class: Pathway map

Microorganisms are known to be capable of degrading diverse chemical substances including man-made chemicals in the environment that are mostly aromatic compounds. This diagram illustrates combination patterns of reaction modules for biodegradation of aromatic compounds, consisting of three main types of ring dihydroxylation modules, followed by meta- or ortho-cleavage modules, together with an optional preprocessing module for converting methyl group to carboxyl group on the aromatic ring.
